Pathway: Nitrogen cycle - Kribbella soli
KEGG pathway ksl01310
Organism: Kribbella soli (Prokaryotes > Bacteria > Actinomycetota > Kribbella)
Genes are placed on KEGG's reference pathway by orthology. The organism may not use every step.
Class: Pathway map

[Reactions]
* Nitrite => Ammonia. Ammonia + 3 NAD+ + 2 H2O <=> Nitrite + 3 NADH + 3 H+ (R00787, EC 1.7.1.15). Catalysed by nitrite reductase (NADH) large subunit: nirB (OG809_18785); nitrite reductase (NADH) small subunit: nirD (OG809_18790).
